De Novo Triacylglycerol Biosynthesis TG(a-25:0/a-21:0/13:0) (SMP0039201, PW040105)

Organism: Homo sapiens
Category: Metabolic

Description
A triglyceride (TG, triacylglycerol, TAG, or triacylglyceride) is an ester derived from glycerol and three fatty acids. Triglycerides are the main constituents of body fat in humans and other animals, as well as vegetable fat. They are also present in the blood to enable the bidirectional transference of adipose fat and blood glucose from the liver, and are a major component of human skin oils. (Wikipedia) De novo biosynthesis of triglycerides is also known as the phosphatidic acid pathway, and it is mainly associated with the liver and adipose tissue. All membrane-localized enzymes are coloured dark green in the image. First, dihydroxyacetone phosphate (or glycerone phosphate) from glycolysis is used by the cytosolic enzyme glycerol-3-phosphate dehydrogenase [NAD(+)] to synthesize sn-glycerol 3-phosphate. Second, the mitochondrial outer membrane enzyme glycerol-3-phosphate acyltransferase esterifies an acyl-group to the sn-1 position of sn-glycerol 3-phosphate to form 1-acyl-sn-glycerol 3-phosphate (lysophosphatidic acid or LPA). The next three steps are localized to the endoplasmic reticulum membrane. The enzyme 1-acyl-sn-glycerol-3-phosphate acyltransferase converts LPA into phosphatidic acid (1,2-diacyl-sn-glycerol 3-phosphate) by esterifying an acyl-group to the sn-2 position of the glycerol backbone. Next, magnesium-dependent phosphatidate phosphatase catalyzes the conversion of phosphatidic acid into diacylglycerol. Last, the enzyme diacylglycerol O-acyltransferase synthesizes triacylglycerol from diacylglycerol and a fatty acyl-CoA.

Reactions and transport
1. NADH + Dihydroxyacetone phosphate + Hydrogen Ion => NAD + Glycerol 3-phosphate; catalyst: Glycerol-3-phosphate dehydrogenase [NAD(+)], cytoplasmic (GPD1)
2. Anteisopentacosanoyl-CoA + Glycerol 3-phosphate => Coenzyme A + LPA(a-25:0/0:0); catalyst: Glycerol-3-phosphate acyltransferase 1, mitochondrial (GPAM)
3. LPA(a-25:0/0:0) + Anteisoheneicosanoyl-CoA => Coenzyme A + PA(a-25:0/a-21:0); catalyst: 1-acyl-sn-glycerol-3-phosphate acyltransferase alpha (AGPAT1)
4. PA(a-25:0/a-21:0) + Water => DG(a-25:0/a-21:0/0:0) + Phosphate; catalyst: Phosphatidate phosphatase LPIN1 (LPIN1)
5. DG(a-25:0/a-21:0/0:0) + Tridecanoyl-CoA => Coenzyme A + TG(a-25:0/a-21:0/13:0); catalyst: Diacylglycerol O-acyltransferase 1 (DGAT1)

Linked pathways
Glycolysis via Dihydroxyacetone phosphate

Proteins
Glycerol-3-phosphate acyltransferase 1, mitochondrial (GPAM, Q9HCL2); Glycerol-3-phosphate dehydrogenase [NAD(+)], cytoplasmic (GPD1, P21695); 1-acyl-sn-glycerol-3-phosphate acyltransferase alpha (AGPAT1, Q99943); Diacylglycerol O-acyltransferase 1 (DGAT1, O75907); Phosphatidate phosphatase LPIN1 (LPIN1, Q14693)

Metabolites
Anteisoheneicosanoyl-CoA; Anteisopentacosanoyl-CoA; Coenzyme A; DG(a-25:0/a-21:0/0:0); Dihydroxyacetone phosphate; Glycerol 3-phosphate; Hydrogen Ion; LPA(a-25:0/0:0); NAD; NADH; PA(a-25:0/a-21:0); Phosphate; TG(a-25:0/a-21:0/13:0); Tridecanoyl-CoA; Water

References
PMID 18238778, PMID 21873652, PMID 16214399, PMID 8944226, PMID 24549054, PMID 7772607, PMID 14702039, PMID 17974005